A KEGG organism pathway
Organism: Escherichia coli O145:H28 RM13516 (EHEC) (Prokaryotes > Bacteria > Enterobacteria > Escherichia)
Derived from the reference map by orthology, which does not show that the pathway is active here.

Genes
lacZ (ECRM13516_0322): Beta-galactosidase [K01190; EC 3.2.1.23]
ebgA (ECRM13516_3839): Evolved beta-D-galactosidase, alpha subunit [K12111; EC 3.2.1.23]
ebgC (ECRM13516_3840): Evolved beta-D-galactosidase, beta subunit [K12112]

This pathway is Other glycan degradation - Escherichia coli O145:H28 RM13516 (EHEC).
KEGG pathway ecoh00511
Class: Metabolism > Glycan biosynthesis and metabolism
